One subsystem of AGORA2 Bacillus mycoides VD078, a genome-scale metabolic model of Bacillus mycoides VD078, version 2.01: 17 reactions and 30 genes.

reaction | equation | compartment | EC | gene rule | PMID
L-arabinitol:NADP oxidoreductase | L-arabinitol + Nicotinamide adenine dinucleotide phosphate <=> L-arabinose + proton + Nicotinamide adenine dinucleotide phosphate - reduced | cytosol | 1.1.1.21 | III_RS02335 or III_RS25225 or III_RS07030 | -
L-arabinose isomerase | L-arabinose <=> L-Ribulose | cytosol | 5.3.1.4 | III_RS12530 | -
2-dehydro-3-deoxygluconokinase | 2-Dehydro-3-deoxy-D-gluconate + ATP => 2-Dehydro-3-deoxy-D-gluconate 6-phosphate + ADP + proton | cytosol | 2.7.1.178, 2.7.1.45 | III_RS22740 | -
D ribose aldose ketose isomerase | D-ribose <=> D-ribulose | cytosol | - | III_RS20360 | -
GDP-L-gulose-epimerase | GDP-L-gulose <=> GDP-L-galactose | cytosol | - | III_RS01465 | -
GDP-L-galactose phosphorylase | hydrogenphosphate + GDP-L-galactose <=> D-galactopyranose 1-phosphate + GDP + proton | cytosol | - | WP_002168784.1 | -
L-Galactono-1,4-lactone:oxygen 3-oxidoreductase | L-Galactono-1,4-lactone + O2 <=> L-ascorbate + Hydrogen peroxide + proton | cytosol | - | WP_002168952.1 or WP_002168406.1 or WP_002168946.1 | -
D-Galactono-1,4-lactone hydroxyacylhydrolase | gamma-D-Galactonolactone + Water <=> D-Galactonate + proton | cytosol | - | WP_002167279.1 | -
ATP:D-galacturonate 1-phosphotransferase | ATP + D-Galacturonate <=> ADP + D-Galacturonate 1-phosphate | cytosol | - | III_RS12365 or III_RS21585 or WP_002168129.1 or WP_002015274.1 or III_RS12100 or WP_002168099.1 | -
glucuronate isomerase (D-glucuronate) | D-glucuronate <=> D-Fructuronate | cytosol | 5.3.1.12 | WP_002126291.1 | -
glucuronate isomerase (D-galacturonate) | D-Galacturonate <=> D-Tagaturonate | cytosol | 5.3.1.12 | WP_002126291.1 | -
ATP:D-ribulose-5-phosphate 1-phosphotransferase | ATP + D-ribulose 5-phosphate(2-) <=> ADP + proton + D-Ribulose 1,5-bisphosphate | cytosol | 2.7.1.19 | WP_002168996.1 | -
L-ribulose-5-phosphate 3-epimerase | L-Ribulose 5-phosphate <=> L-Xylulose 5-phosphate | cytosol | 5.1.3.22, 5.-.-.- | 1053227.3.1662_38.peg | -
UDP galactose:undecaprenyl-phosphate galactose phosphotransferase | Undecaprenyl phosphate + UDP-D-galactose(2-) <=> alpha-D-Galactosyl-diphosphoundecaprenol + UMP | cytosol | - | III_RS01400 | -
UDP-N-acetyl-D-glucosaminuronate 4-epimerase | UDP-N-acetyl-D-glucosaminouronate <=> UDP-N-acetyl-D-galactosaminuronic acid | cytosol | - | III_RS01465 | -
UDPglucoseNAD+ oxidoreductase | Water + 2 Nicotinamide adenine dinucleotide + UDPglucose <=> 3 proton + 2 Nicotinamide adenine dinucleotide - reduced + UDP-D-glucuronate | cytosol | 1.1.1.22 | WP_002167357.1 or III_RS01460 or WP_002167381.1 or III_RS23930 or III_RS01770 | -
xylose isomerase | aldehydo-D-xylose <=> D-xylulose | cytosol | 5.3.1.5 | WP_002168036.1 or (WP_002015845.1 or III_RS03090) | -

Genes: III_RS02335, III_RS25225, III_RS07030, III_RS12530, III_RS22740, III_RS20360, WP_002168784.1, III_RS01465, WP_002168952.1, WP_002168406.1, WP_002168946.1, WP_002167279.1, III_RS12365, III_RS21585, WP_002168129.1, WP_002015274.1, III_RS12100, WP_002168099.1, WP_002126291.1, WP_002168996.1, 1053227.3.1662_38.peg, III_RS01400, WP_002167357.1, III_RS01460, WP_002167381.1, III_RS23930, III_RS01770, WP_002168036.1, WP_002015845.1, III_RS03090

Subsystem: Pentose and glucuronate interconversions